A KEGG organism pathway
Organism: Achromobacter sp. ES-001 (Prokaryotes > Bacteria > Betaproteobacteria > Achromobacter)
Projected from a reference pathway through KEGG orthologs, so not all of it need apply to this organism.

## Reactions
- 1,2-Diacyl-sn-glycerol => Phosphatidate. ATP + 1,2-Diacyl-sn-glycerol <=> ADP + Phosphatidate (R02240, EC 2.7.1.107). Catalysed by diacylglycerol kinase (ATP): KYT87_24945.
- Phosphatidylcholine => Choline phosphate + 1,2-Diacyl-sn-glycerol. Phosphatidylcholine + H2O <=> 1,2-Diacyl-sn-glycerol + Choline phosphate (R01312, EC 3.1.4.3). Catalysed by phospholipase C: KYT87_06345.
- sn-Glycerol 3-phosphate <=> Glycerone phosphate. sn-Glycerol 3-phosphate + NAD+ <=> Glycerone phosphate + NADH + H+ (R00842, EC 1.1.1.94). Catalysed by glycerol-3-phosphate dehydrogenase (NAD(P)+): KYT87_27820.
- 1-Acyl-sn-glycerol 3-phosphate => Phosphatidate. Phosphatidate + CoA <=> 1-Acyl-sn-glycerol 3-phosphate + Acyl-CoA (R02241, EC 2.3.1.51). Catalysed by 1-acyl-sn-glycerol-3-phosphate acyltransferase: KYT87_02530, KYT87_03905.
- sn-Glycerol 3-phosphate <=> Glycerone phosphate. sn-Glycerol 3-phosphate + NADP+ <=> Glycerone phosphate + NADPH + H+ (R00844, EC 1.1.1.94). Catalysed by glycerol-3-phosphate dehydrogenase (NAD(P)+): KYT87_27820.
- sn-Glycerol 3-phosphate <=> Glycerone phosphate. sn-Glycerol 3-phosphate + FAD <=> Glycerone phosphate + FADH2 (R00848, EC 1.1.5.3). Catalysed by glycerol-3-phosphate dehydrogenase: KYT87_12995, KYT87_16955.
- sn-Glycerol 3-phosphate => 1-Acyl-sn-glycerol 3-phosphate. Acyl phosphate + sn-Glycerol 3-phosphate <=> 1-Acyl-sn-glycerol 3-phosphate + Orthophosphate (R12241, EC 2.3.1.275). Catalysed by acyl phosphate:glycerol-3-phosphate acyltransferase: plsY (KYT87_13220).
- Phosphatidylethanolamine => Ethanolamine phosphate + 1,2-Diacyl-sn-glycerol. Phosphatidylethanolamine + H2O <=> 1,2-Diacyl-sn-glycerol + Ethanolamine phosphate (R02052, EC 3.1.4.3). Catalysed by phospholipase C: KYT87_06345.
- Phosphatidylglycerol => 1,2-Diacyl-sn-glycerol + 1,2-Diacyl-sn-glycerol. Phosphatidylglycerol + H2O <=> 1,2-Diacyl-sn-glycerol + sn-Glycerol 3-phosphate (R02027, EC 3.1.4.3). Catalysed by phospholipase C: KYT87_06345.

Name of this pathway: Glycerophospholipid metabolism - Achromobacter sp. ES-001
KEGG pathway acha00564
Class: Metabolism > Lipid metabolism

## Modules complete in this genome
- Phosphatidylethanolamine (PE) biosynthesis, PA => PS => PE (M00093)
